A KEGG organism pathway
Organism: Vibrio cholerae O1 O395 (Prokaryotes > Bacteria > other Gammaproteobacteria > Vibrio)
The steps and any description are KEGG's general ones. This genome's genes are matched to them by orthology.

Reactions
* Acetaldehyde => Acetyl-CoA. Acetaldehyde + CoA + NAD+ <=> Acetyl-CoA + NADH + H+ (R00228, EC 1.2.1.10). Catalysed by acetaldehyde dehydrogenase / alcohol dehydrogenase: adhE (VC0395_A1619).
* 5-Carboxymethyl-2-hydroxymuconate <=> 5-Carboxy-2-oxohept-3-enedioate (R04379, EC 5.3.3.10). Catalysed by 5-carboxymethyl-2-hydroxymuconate isomerase: VC0395_A2242.
* Phenol => 4-Hydroxybenzoate. 4-Hydroxybenzoate <=> Phenol + CO2 (R01238, EC 4.1.1.61). Catalysed by flavin prenyltransferase: ubiX (VC0395_A2120).
* 1-Hydroxymethylnaphthalene => 1-Naphthaldehyde. 1-Hydroxymethylnaphthalene + NAD+ <=> 1-Naphthaldehyde + NADH + H+ (R06917, EC 1.1.1.1). Catalysed by acetaldehyde dehydrogenase / alcohol dehydrogenase: adhE.
* (2-Naphthyl)methanol => 2-Naphthaldehyde. (2-Naphthyl)methanol + NAD+ <=> 2-Naphthaldehyde + NADH + H+ (R06927, EC 1.1.1.1). Catalysed by acetaldehyde dehydrogenase / alcohol dehydrogenase: adhE.

Name of this pathway: Degradation of aromatic compounds - Vibrio cholerae O1 O395
KEGG pathway vco01220
Class: Pathway map
